One subsystem of 1403338.3 (emmamglass/Bacterial_Pathogens_GENRE_Database), a genome-scale metabolic model of Porphyromonas gingivalis A7A1-28: 5 reactions and 1 gene.
The model file names no subsystems; reactions are grouped by the subsystem or pathway that their identifiers have in BiGG, VMH, KEGG or MetaCyc, so a group may be only a fragment of its pathway.
The model names genes by KEGG entries, such as thc:TCCBUS3UF1_17280. These are probably homologs, not this organism's own genes.

1. 4-carboxymethylenebut-2-en-4-olide lactonohydrolase, EC 3.1.1.45
   trans-4-Carboxymethylenebut-2-en-4-olide + H2O ⇌ Maleylacetate + H+  (cytosol)
   Genes: thc:TCCBUS3UF1_17280

2. 4-Carboxymethylenebut-2-en-4-olide lactonohydrolase, EC 3.1.1.45
   4-Carboxymethylenebut-2-en-4-olide + H2O ⇌ H+ + Maleylacetate  (cytosol)
   Genes: thc:TCCBUS3UF1_17280

3. 4-carboxymethylenebut-2-en-4-olide lactonohydrolase, EC 3.1.1.45
   2,5-Dichloro-carboxymethylenebut-2-en-4-olide + H2O → 2,5-Dichloro-4-oxohex-2-enedioate + H+  (cytosol)
   Genes: thc:TCCBUS3UF1_17280

4. 2,3,5-trichlorodienelactone lactonohydrolase, EC 3.1.1.45
   2,3,5-Trichlorodienelactone + H2O → 2,3,5-Trichloromaleylacetate + H+  (cytosol)
   Genes: thc:TCCBUS3UF1_17280

5. Protoanemonin lactonohydrolase, EC 3.1.1.45
   Protoanemonin + H2O ⇌ cis-Acetylacrylate + H+  (cytosol)
   Genes: thc:TCCBUS3UF1_17280

Subsystem: Chlorocyclohexane and chlorobenzene degradation